One subsystem of miBC2022_Adlercreutzia_aquisgranensis_DSM108611-draft (thh32/MiMiC2), a genome-scale metabolic model of an organism or community that the file does not name: 47 reactions and 1 gene.

1. Butanoate:CoA ligase (AMP-forming), EC 6.2.1.3
   ATP + CoA + Butyrate => H+ + AMP + PPi + Butyryl-CoA  (cytosol)
   Genes: NODE_2_length_231501_cov_405.541759_181811_183469
   KEGG R01176; MetaNetX MNXR106852

2. FACOAL140(ISO), EC 6.2.1.3
   ATP + CoA + fa1 => AMP + PPi + fa1coa  (cytosol)
   Genes: NODE_2_length_231501_cov_405.541759_181811_183469

3. FACOAL150(anteiso), EC 6.2.1.3
   ATP + CoA + fa4 => AMP + PPi + fa4coa  (cytosol)
   Genes: NODE_2_length_231501_cov_405.541759_181811_183469

4. FACOAL150(ISO), EC 6.2.1.3
   ATP + CoA + fa3 => AMP + PPi + fa3coa  (cytosol)
   Genes: NODE_2_length_231501_cov_405.541759_181811_183469

5. FACOAL160(ISO), EC 6.2.1.3
   ATP + CoA + fa6 => AMP + PPi + fa6coa  (cytosol)
   Genes: NODE_2_length_231501_cov_405.541759_181811_183469

6. FACOAL170(anteiso), EC 6.2.1.3
   ATP + CoA + fa12 => AMP + PPi + fa12coa  (cytosol)
   Genes: NODE_2_length_231501_cov_405.541759_181811_183469

7. FACOAL170(ISO), EC 6.2.1.3
   ATP + CoA + fa11 => AMP + PPi + fa11coa  (cytosol)
   Genes: NODE_2_length_231501_cov_405.541759_181811_183469

8. fatty-acid-CoA ligase (decanoate transport via vectoral Co-A coupling), EC 6.2.1.3
   ATP [cytosol] + CoA [cytosol] + H+ [extracellular space] + Decanoate [extracellular space] => 2 H+ [cytosol] + AMP [cytosol] + PPi [cytosol] + Decanoyl-CoA [cytosol]
   Genes: NODE_2_length_231501_cov_405.541759_181811_183469

9. decanoyl-CoA hydrolase, EC 3.1.2.2
   H2O + Decanoyl-CoA => H+ + CoA + Decanoate  (cytosol)
   MetaNetX MNXR122908

10. fatty-acid--CoA ligase (decanoate), peroxisomal, EC 6.2.1.3
   ATP + CoA + Decanoate => H+ + AMP + PPi + Decanoyl-CoA  (cytosol)
   Genes: NODE_2_length_231501_cov_405.541759_181811_183469
   MetaNetX MNXR118203

11. fatty-acid-CoA ligase (dodecanoate transport via vectoral Co-A coupling), EC 6.2.1.3
   ATP [cytosol] + CoA [cytosol] + H+ [extracellular space] + ddca [extracellular space] => 2 H+ [cytosol] + AMP [cytosol] + PPi [cytosol] + Lauroyl-CoA [cytosol]
   Genes: NODE_2_length_231501_cov_405.541759_181811_183469

12. lauroyl-CoA hydrolase, EC 3.1.2.2
   H2O + Lauroyl-CoA => H+ + CoA + ddca  (cytosol)
   MetaNetX MNXR122907

13. acyl-coenzyme A ligase, EC 6.2.1.3
   ATP + CoA + ddca => H+ + AMP + PPi + Lauroyl-CoA  (cytosol)
   Genes: NODE_2_length_231501_cov_405.541759_181811_183469
   MetaNetX MNXR120051

14. fatty-acid-CoA ligase (tetradecanoate transport via vectoral Co-A coupling), EC 6.2.1.3
   ATP [cytosol] + CoA [cytosol] + H+ [extracellular space] + Myristic acid [extracellular space] => 2 H+ [cytosol] + AMP [cytosol] + PPi [cytosol] + Myristoyl-CoA [cytosol]
   Genes: NODE_2_length_231501_cov_405.541759_181811_183469

15. myristoyl-CoA hydrolase, EC 3.1.2.2
   H2O + Myristoyl-CoA => H+ + CoA + Myristic acid  (cytosol)
   MetaNetX MNXR122906

16. acyl-coenzyme A ligase, EC 6.2.1.3
   ATP + CoA + Myristic acid => H+ + AMP + PPi + Myristoyl-CoA  (cytosol)
   Genes: NODE_2_length_231501_cov_405.541759_181811_183469

17. fatty-acid-CoA ligase (tetradecenoate transport via vectoral Co-A coupling), EC 6.2.1.3
   ATP [cytosol] + CoA [cytosol] + H+ [extracellular space] + tetradecenoate [extracellular space] => H+ [cytosol] + AMP [cytosol] + PPi [cytosol] + Tetradecenoyl-CoA [cytosol]
   Genes: NODE_2_length_231501_cov_405.541759_181811_183469

18. fatty-acid-CoA ligase (hexadecanoate transport via vectoral Co-A coupling), EC 6.2.1.3
   ATP [cytosol] + CoA [cytosol] + H+ [extracellular space] + Palmitate [extracellular space] => 2 H+ [cytosol] + AMP [cytosol] + PPi [cytosol] + Palmitoyl-CoA [cytosol]
   Genes: NODE_2_length_231501_cov_405.541759_181811_183469

19. Palmitoyl-CoA hydrolase, EC 3.1.2.2
   H2O + Palmitoyl-CoA => H+ + CoA + Palmitate  (cytosol)
   KEGG R01274; MetaNetX MNXR99131

20. Palmitate:CoA ligase (AMP-forming), EC 6.2.1.3
   ATP + CoA + Palmitate => H+ + AMP + PPi + Palmitoyl-CoA  (cytosol)
   Genes: NODE_2_length_231501_cov_405.541759_181811_183469
   KEGG R01280; MetaNetX MNXR99153

21. fatty-acid-CoA ligase (hexadecenoate transport via vectoral Co-A coupling), EC 6.2.1.3
   ATP [cytosol] + CoA [cytosol] + H+ [extracellular space] + hexadecenoate [extracellular space] => H+ [cytosol] + AMP [cytosol] + PPi [cytosol] + Hexadecenoyl-CoA [cytosol]
   Genes: NODE_2_length_231501_cov_405.541759_181811_183469

22. fatty-acid-CoA ligase (octadecanoate transport via vectoral Co-A coupling), EC 6.2.1.3
   ATP [cytosol] + CoA [cytosol] + H+ [extracellular space] + ocdca [extracellular space] => 2 H+ [cytosol] + AMP [cytosol] + PPi [cytosol] + strcoa [cytosol]
   Genes: NODE_2_length_231501_cov_405.541759_181811_183469

23. Stearoyl-CoA hydrolase, EC 3.1.2.2
   H2O + strcoa => H+ + CoA + ocdca  (cytosol)
   KEGG R08174; MetaNetX MNXR99133

24. acyl-coenzyme A ligase, EC 6.2.1.3
   ATP + CoA + ocdca => H+ + AMP + PPi + strcoa  (cytosol)
   Genes: NODE_2_length_231501_cov_405.541759_181811_183469
   MetaNetX MNXR99164

25. fatty-acid-CoA ligase (octadecenoate transport via vectoral Co-A coupling), EC 6.2.1.3
   ATP [cytosol] + CoA [cytosol] + H+ [extracellular space] + octadecenoate [extracellular space] => H+ [cytosol] + AMP [cytosol] + PPi [cytosol] + Octadecenoyl-CoA [cytosol]
   Genes: NODE_2_length_231501_cov_405.541759_181811_183469

26. fatty-acid-CoA ligase (hexanoate transport via vectoral Co-A coupling), EC 6.2.1.3
   ATP [cytosol] + CoA [cytosol] + H+ [extracellular space] + Hexanoate [extracellular space] => 2 H+ [cytosol] + AMP [cytosol] + PPi [cytosol] + Hexanoyl-CoA [cytosol]
   Genes: NODE_2_length_231501_cov_405.541759_181811_183469

27. fatty-acid-CoA ligase (octanoate transport via vectoral Co-A coupling), EC 6.2.1.3
   ATP [cytosol] + CoA [cytosol] + H+ [extracellular space] + octanoate [extracellular space] => 2 H+ [cytosol] + AMP [cytosol] + PPi [cytosol] + Octanoyl-CoA [cytosol]
   Genes: NODE_2_length_231501_cov_405.541759_181811_183469

28. octanoyl-CoA ligase, EC 6.2.1.3
   ATP + CoA + octanoate => H+ + AMP + PPi + Octanoyl-CoA  (cytosol)
   Genes: NODE_2_length_231501_cov_405.541759_181811_183469
   MetaNetX MNXR99205

29. fatty-acid--CoA ligase (octadecynoate), EC 6.2.1.3
   ATP + CoA + octadecynoate => AMP + PPi + Octadecynoyl-CoA  (cytosol)
   Genes: NODE_2_length_231501_cov_405.541759_181811_183469

30. fatty-acid--CoA ligase (Iso-C16:1), EC 6.2.1.3
   ATP + CoA + Fatty acid (Iso-C16:1) <=> H+ + AMP + PPi + Iso-C16:1 CoA  (cytosol)
   Genes: NODE_2_length_231501_cov_405.541759_181811_183469

31. fatty-acid--CoA ligase (anteiso-C17:1), EC 6.2.1.3
   ATP + CoA + Fatty acid (Anteiso-C17:1) <=> H+ + AMP + PPi + Anteiso-C17:1 CoA  (cytosol)
   Genes: NODE_2_length_231501_cov_405.541759_181811_183469

32. fatty-acid--CoA ligase (Iso-C17:1), EC 6.2.1.3
   ATP + CoA + Fatty acid (Iso-C17:1) <=> H+ + AMP + PPi + Iso-C17:1 CoA  (cytosol)
   Genes: NODE_2_length_231501_cov_405.541759_181811_183469

33. fatty-acid--CoA ligase (Iso-C14:0), EC 6.2.1.3
   ATP + CoA + fa1 => AMP + PPi + Iso-C14:0 CoA  (cytosol)
   Genes: NODE_2_length_231501_cov_405.541759_181811_183469

34. fatty-acid--CoA ligase (anteiso-C15:0), EC 6.2.1.3
   ATP + CoA + fa4 => AMP + PPi + Anteiso-C15:0 CoA  (cytosol)
   Genes: NODE_2_length_231501_cov_405.541759_181811_183469

35. fatty-acid--CoA ligase (Iso-C15:0), EC 6.2.1.3
   ATP + CoA + fa3 => AMP + PPi + Iso-C15:0 CoA  (cytosol)
   Genes: NODE_2_length_231501_cov_405.541759_181811_183469

36. fatty-acid--CoA ligase (Iso-C16:0), EC 6.2.1.3
   ATP + CoA + fa6 => AMP + PPi + Iso-C16:0 CoA  (cytosol)
   Genes: NODE_2_length_231501_cov_405.541759_181811_183469

37. fatty-acid--CoA ligase (Iso-C17:0), EC 6.2.1.3
   ATP + CoA + fa11 => AMP + PPi + Iso-C17:0 CoA  (cytosol)
   Genes: NODE_2_length_231501_cov_405.541759_181811_183469

38. Icosanoyl-CoA hydrolase, EC 3.1.2.2
   H2O + Icosanoyl-CoA => 2 H+ + CoA + Arachidic acid  (cytosol)
   KEGG R08175; MetaNetX MNXR111749

39. Oleoyl-CoA hydrolase, EC 3.1.2.2
   H2O + Oleoyl-CoA => H+ + CoA + Oleate  (cytosol)
   KEGG R08176; MetaNetX MNXR111750

40. acyl coa transferase (c18:1(c9)), EC 6.2.1.3
   ATP + CoA + Oleate => H+ + AMP + PPi + cis-octadec-9-enoyl-coa  (cytosol)
   Genes: NODE_2_length_231501_cov_405.541759_181811_183469
   MetaNetX MNXR122919

41. Linoleoyl-CoA hydrolase, EC 3.1.2.2
   H2O + Linoleoyl-CoA => 2 H+ + CoA + Linoleate  (cytosol)
   KEGG R08177; MetaNetX MNXR99136

42. rxn11713, EC 3.1.2.2
   H2O + alpha-Linolenoyl-CoA => 2 H+ + CoA + Linolenate  (cytosol)
   KEGG R08178; MetaNetX MNXR99138

43. rxn11714, EC 3.1.2.2
   H2O + (5Z,8Z,11Z,14Z,17Z)-Icosapentaenoyl-CoA => 2 H+ + CoA + Eicosapentaenoic acid  (cytosol)
   KEGG R08179; MetaNetX MNXR111751

44. rxn11715, EC 3.1.2.2
   H2O + (4Z,7Z,10Z,13Z,16Z,19Z)-Docosahexaenoyl-CoA => 2 H+ + CoA + Docosahexaenoic acid  (cytosol)
   KEGG R08180; MetaNetX MNXR111752

45. rxn11716, EC 3.1.2.2
   H2O + gamma-Linolenoyl-CoA => 2 H+ + CoA + Gamolenic acid  (cytosol)
   KEGG R08181; MetaNetX MNXR111753

46. rxn11717, EC 3.1.2.2
   H2O + 8,11,14-Icosatrienoyl-CoA => 2 H+ + CoA + 8,11,14-Icosatrienoate  (cytosol)
   KEGG R08182; MetaNetX MNXR111754

47. rxn11718, EC 3.1.2.2
   H2O + Arachidonyl-CoA => 2 H+ + CoA + Arachidonate  (cytosol)
   KEGG R08183; MetaNetX MNXR111755

Subsystem: suberin monomers biosynthesis